# De Novo Triacylglycerol Biosynthesis TG(19:0/21:0/i-14:0) (SMP0101632, PW102672)

Organism: Mus musculus
Category: Metabolic
Propagated by homology from PW034322

## Reactions and transport
1. NADH + Dihydroxyacetone phosphate + Hydrogen Ion => NAD + Glycerol 3-phosphate; catalyst: Glycerol-3-phosphate dehydrogenase [NAD(+)], cytoplasmic (Gpd1)
2. Nonadecanoyl-CoA + Glycerol 3-phosphate => Coenzyme A + LPA(19:0/0:0); catalyst: Glycerol-3-phosphate acyltransferase 1, mitochondrial (Gpam)
3. Transport: LPA(19:0/0:0) [Mitochondrial Outer Membrane] => LPA(19:0/0:0) [Endoplasmic Reticulum Membrane]
4. Heneicosanoyl-CoA + LPA(19:0/0:0) => Coenzyme A + PA(19:0/21:0); catalyst: 1-acyl-sn-glycerol-3-phosphate acyltransferase beta (Agpat2)
5. Water + PA(19:0/21:0) => DG(19:0/21:0/0:0) + Phosphate; catalyst: Phosphatidate phosphatase LPIN1 (Lpin1)
6. DG(19:0/21:0/0:0) + Isotetradecanoyl-CoA => Coenzyme A + TG(19:0/21:0/i-14:0); catalyst: Diacylglycerol O-acyltransferase 1 (Dgat1)

## Linked pathways
Glycolysis via Dihydroxyacetone phosphate

## Proteins
Diacylglycerol O-acyltransferase 1 (Dgat1, Q9Z2A7); Glycerol-3-phosphate acyltransferase 1, mitochondrial (Gpam, Q61586); Phosphatidate phosphatase LPIN1 (Lpin1, Q91ZP3); 1-acyl-sn-glycerol-3-phosphate acyltransferase beta (Agpat2, Q8K3K7); Glycerol-3-phosphate dehydrogenase [NAD(+)], cytoplasmic (Gpd1, P13707)

## Metabolites
Coenzyme A; DG(19:0/21:0/0:0); Dihydroxyacetone phosphate; Glycerol 3-phosphate; Heneicosanoyl-CoA; Hydrogen Ion; Isotetradecanoyl-CoA; LPA(19:0/0:0); NAD; NADH; Nonadecanoyl-CoA; PA(19:0/21:0); Phosphate; TG(19:0/21:0/i-14:0); Water

## Summary
A triglyceride (TG, triacylglycerol, TAG, or triacylglyceride) is an ester derived from glycerol and three fatty acids. Triglycerides are the main constituents of body fat in humans and other animals, as well as vegetable fat. They are also present in the blood to enable the bidirectional transference of adipose fat and blood glucose from the liver, and are a major component of human skin oils (Wikipedia). De novo biosynthesis of triglycerides is also known as the phosphatidic acid pathway, and it is mainly associated with the liver and adipose tissue. All membrane-localized enzymes are coloured dark green in the image. First, dihydroxyacetone phosphate (or glycerone phosphate) from glycolysis is used by the cytosolic enzyme glycerol-3-phosphate dehydrogenase [NAD(+)] to synthesize sn-glycerol 3-phosphate. Second, the mitochondrial outer membrane enzyme glycerol-3-phosphate acyltransferase esterifies an acyl-group to the sn-1 position of sn-glycerol 3-phosphate to form 1-acyl-sn-glycerol 3-phosphate (lysophosphatidic acid or LPA). The next three steps are localized to the endoplasmic reticulum membrane. The enzyme 1-acyl-sn-glycerol-3-phosphate acyltransferase converts LPA into phosphatidic acid (1,2-diacyl-sn-glycerol 3-phosphate) by esterifying an acyl-group to the sn-2 position of the glycerol backbone. Next, magnesium-dependent phosphatidate phosphatase catalyzes the conversion of phosphatidic acid into diacylglycerol. Last, the enzyme diacylglycerol O-acyltransferase synthesizes triacylglycerol from diacylglycerol and a fatty acyl-CoA.

## References
PMID 8944226